One subsystem of AGORA2 Escherichia coli 8 0569, a genome-scale metabolic model of Escherichia coli 8 0569, version 2.01: 15 reactions and 19 genes.

- D-ribulose 5-phosphate(2-) -> 3,4-dihydroxy-2-butanone 4-phosphate + Formate + proton in the cytosol. 3,4-Dihydroxy-2-butanone-4-phosphate synthase (EC 4.1.99.12), encoded by 1005464.3.3199_6.peg.
- 4-(1-D-Ribitylamino)-5-aminouracil + 3,4-dihydroxy-2-butanone 4-phosphate -> 6,7-Dimethyl-8-(1-D-ribityl)lumazine + 2 Water + hydrogenphosphate in the cytosol. riboflavin synthase (EC 2.5.1.9), encoded by 1005464.3.405_8.peg.
- 2 6,7-Dimethyl-8-(1-D-ribityl)lumazine -> 4-(1-D-Ribitylamino)-5-aminouracil + Riboflavin in the cytosol. riboflavin synthase (EC 2.5.1.9), encoded by 1005464.3.1624_10.peg.
- CTP + Riboflavin <-> CDP + FMN + proton in the cytosol. CTP:riboflavin 5-phosphotransferase, encoded by WP_001300387.1.
- ATP + FMN + proton -> Flavin adenine dinucleotide oxidized + Diphosphate in the cytosol. FMN Adenylyltransferase (EC 2.7.7.2), encoded by 1005464.3.16_19_17.peg.
- FMN + proton + Nicotinamide adenine dinucleotide - reduced -> Reduced FMN + Nicotinamide adenine dinucleotide in the cytosol. FMN reductase (EC 1.5.1.29), encoded by BC17_RS17310 or WP_001028083.1.
- ATP + Riboflavin -> ADP + FMN + proton in the cytosol. Riboflavin Kinase (EC 2.7.1.26), encoded by 1005464.3.16_19_17.peg.
- 2,5-Diamino-6-(ribosylamino)-4-(3H)-pyrimidinone 5-phosphate + Water + proton -> 5-Amino-6-(5-phosphoribosylamino)uracil + Ammonium in the cytosol. diaminohydroxyphosphoribosylaminopryrimidine deaminase (25drapp) (EC 3.5.4.26), encoded by 1005464.3.404_2_5.peg.
- 5-Amino-6-(5-phosphoribosylamino)uracil + proton + Nicotinamide adenine dinucleotide phosphate - reduced -> 5-Amino-6-(5-phosphoribitylamino)uracil + Nicotinamide adenine dinucleotide phosphate in the cytosol. 5-amino-6-(5-phosphoribosylamino)uracil reductase (EC 1.1.1.193), encoded by 1005464.3.404_2_5.peg.
- 5-Amino-6-(5-phosphoribitylamino)uracil + Water -> 4-(1-D-Ribitylamino)-5-aminouracil + hydrogenphosphate in the cytosol. pyrimidine phosphatase (EC 3.1.3.-), encoded by WP_001373522.1.
- 4 Fe2+ + 4 proton + O2 -> 4 Fe3+ + 2 Water in the cytosol. Ferroxidase (EC 1.16.3.1), encoded by BC17_RS17935.
- GTP + 3 Water -> 2,5-Diamino-6-hydroxy-4-(5-phosphoribosylamino)-pyrimidine + Formate + 2 proton + Diphosphate in the cytosol. GTP cyclohydrolase II (EC 3.5.4.25), encoded by 1005464.3.1297.peg.
- 2,5-Diamino-6-hydroxy-4-(5-phosphoribosylamino)-pyrimidine + Water + proton -> 5-Amino-6-(5-phosphoribosylamino)uracil + Ammonium in the cytosol. diaminohydroxyphosphoribosylaminopyrimidine deaminase (EC 3.5.4.26), encoded by (BC17_RS19610 and BC17_RS19610) or (WP_001336279.1 or BC17_RS07570).
- ATP + GTP -> AMP + Guanosine 3-diphosphate 5-triphosphate + proton in the cytosol. GTP diphosphokinase (EC 2.7.6.5), encoded by BC17_RS08045 or BC17_RS03820 or WP_000226815.1.
- Water + NMN -> hydrogenphosphate + N-Ribosylnicotinamide in the cytosol. 5-Nucleotidase (dTMP) (EC 3.1.3.35, 3.1.3.5, 3.1.3.89), encoded by BC17_RS19285 or BC17_RS0123810.

Genes: 1005464.3.404_2_5.peg, 1005464.3.3199_6.peg, BC17_RS19610, WP_001336279.1, BC17_RS07570, BC17_RS17935, 1005464.3.16_19_17.peg, BC17_RS17310, WP_001028083.1, 1005464.3.1297.peg, BC17_RS08045, BC17_RS03820, WP_000226815.1, BC17_RS19285, BC17_RS0123810, WP_001373522.1, WP_001300387.1, 1005464.3.405_8.peg, 1005464.3.1624_10.peg

Subsystem: Vitamin B2 metabolism